AGORA2 Enterococcus faecalis TX0855: Cholesterol metabolism
Organism: Enterococcus faecalis TX0855
4 reactions and 5 genes.

1. Dimethylallyltranstransferase (DMATT), EC 2.5.1.1
   Dimethylallyl diphosphate + Isopentenyl diphosphate -> Geranyl diphosphate + Diphosphate  (cytosol)
   Genes: HMPREF9514_RS07200 and unknown genes

2. Geranyltranstransferase (GRTT), EC 2.5.1.10
   Geranyl diphosphate + Isopentenyl diphosphate -> Farnesyl diphosphate + Diphosphate  (cytosol)
   Genes: (HMPREF9514_RS07200 and unknown genes or HMPREF9514_RS07200

3. Farnesyltranstransferase (FRTT), EC 2.5.1.29
   Farnesyl diphosphate + Isopentenyl diphosphate -> 2-trans,6-trans,10-trans-geranylgeranyl diphosphate(3-) + Diphosphate  (cytosol)
   Genes: (HMPREF9514_RS10895 or HMPREF9514_RS10135) or HMPREF9514_RS10130

4. Farnesyltranstransferase (Trans, Trans, Cis-Geranylgeranyl Diphosphate-Generating) (FT), EC 2.5.1.-
   Farnesyl diphosphate + Isopentenyl diphosphate -> Diphosphate + trans,trans,cis-Geranylgeranyl diphosphate  (cytosol)
   Genes: HMPREF9514_RS05310